One subsystem of KBase model GCF_000484535.1, a genome-scale metabolic model of Gloeobacter kilaueensis JS1: 3 reactions and 2 genes.
The model file names no subsystems; reactions are grouped by the subsystem or pathway that their identifiers have in BiGG, VMH, KEGG or MetaCyc, so a group may be only a fragment of its pathway.

1. L-tyrosine carboxy-lyase (tyramine-forming), EC 4.1.1.25, 4.1.1.28
   H+ + L-Tyrosine -> CO2 + Tyramine  (cytosol)
   Genes: GKIL_RS14495

2. 5-Oxopent-3-ene-1,2,5-tricarboxylate carboxy-lyase, EC 4.1.1.68
   H+ + 5-Carboxy-2-oxohept-3-enedioate -> CO2 + 2-Hydroxyhepta-2,4-dienedioate  (cytosol)
   Genes: GKIL_RS19235

3. rxn02885, EC 5.3.2.M1, 5.3.3.-
   2-Hydroxyhepta-2,4-dienedioate -> 2-Oxohept-3-enedioate  (cytosol)
   Genes: GKIL_RS19235

Subsystem: Tyrosine metabolism